Metabolite Repair in an organism or community that the file does not name
Subsystem of SRR9275534.asm1 (Gibbons-Lab/2021_microbiome_course_data), a genome-scale metabolic model of an organism or community that the file does not name. It holds 8 reactions and 2 genes.
The model file names no subsystems; reactions are grouped by the subsystem or pathway that their identifiers have in BiGG, VMH, KEGG or MetaCyc, so a group may be only a fragment of its pathway.

- H2O + NADH -> (R)-NADHX in the cytosol. NADH hydratase, encoded by k141_245_30 (can also be spontaneous).
- Adenosine 5'-(3-{5-[(2S)-5-carbamoyl-2-hydroxy-3,4-dihydropyridin-1-yl]-5-deoxy-?-D-ribofuranosyl} dihydrogen diphosphate) <-> (R)-NADHX in the cytosol. NADHX epimerase, encoded by k141_125_75.
- H2O + NADH -> Adenosine 5'-(3-{5-[(2S)-5-carbamoyl-2-hydroxy-3,4-dihydropyridin-1-yl]-5-deoxy-?-D-ribofuranosyl} dihydrogen diphosphate) in the cytosol. NADH hydratase, encoded by k141_245_30 (can also be spontaneous).
- ADP + Adenosine 5'-(3-{5-[(2S)-5-carbamoyl-2-hydroxy-3,4-dihydropyridin-1-yl]-5-deoxy-?-D-ribofuranosyl} dihydrogen diphosphate) -> AMP + H+ + NADH + Phosphate in the cytosol. NADHX dehydratase, encoded by k141_125_75.
- H2O + NADPH -> (R)-NADPHX in the cytosol. NADPH hydratase, encoded by k141_245_30 (can also be spontaneous).
- (R)-NADPHX <-> (S)-NADPHX in the cytosol. NADPHX epimerase, encoded by k141_125_75.
- ADP + (S)-NADPHX -> AMP + H+ + NADPH + Phosphate in the cytosol. NADPHX dehydratase, encoded by k141_125_75.
- H2O + NADPH -> (S)-NADPHX in the cytosol. NADPH hydratase, encoded by k141_245_30 (can also be spontaneous).